Pathway: Pyruvate metabolism - Limnohabitans sp. 103DPR2
KEGG pathway lim00620
Organism: Limnohabitans sp. 103DPR2 (Prokaryotes > Bacteria > Betaproteobacteria > Limnohabitans)
Projected from a reference pathway through KEGG orthologs, so not all of it need apply to this organism.
Class: Metabolism > Carbohydrate metabolism

[Pyruvate oxidation, pyruvate => acetyl-CoA (module M00307, complete in this genome)]
Step 1: Pyruvate + Thiamin diphosphate => 2-(alpha-Hydroxyethyl)thiamine diphosphate. Pyruvate + Thiamin diphosphate <=> 2-(alpha-Hydroxyethyl)thiamine diphosphate + CO2 (R00014, EC 1.2.4.1). Catalysed by pyruvate dehydrogenase E1 component: aceE (L103DPR2_01853).
Step 2: 2-(alpha-Hydroxyethyl)thiamine diphosphate + Enzyme N6-(lipoyl)lysine <=> [Dihydrolipoyllysine-residue acetyltransferase] S-acetyldihydrolipoyllysine + Thiamin diphosphate (R03270, EC 1.2.4.1). Catalysed by pyruvate dehydrogenase E1 component: aceE.
Step 3: [Dihydrolipoyllysine-residue acetyltransferase] S-acetyldihydrolipoyllysine <=> Acetyl-CoA + Enzyme N6-(dihydrolipoyl)lysine. Acetyl-CoA + Enzyme N6-(dihydrolipoyl)lysine <=> CoA + [Dihydrolipoyllysine-residue acetyltransferase] S-acetyldihydrolipoyllysine (R02569, EC 2.3.1.12). Catalysed by pyruvate dehydrogenase E2 component (dihydrolipoyllysine-residue acetyltransferase): aceF (L103DPR2_01852).
Alternative to steps 1-3: Pyruvate => Acetyl-CoA. Pyruvate + CoA + NAD+ <=> Acetyl-CoA + CO2 + NADH + H+ (R00209, EC 1.2.1.104). Catalysed by pyruvate dehydrogenase E1 component: aceE; dihydrolipoyl dehydrogenase: lpd (L103DPR2_01845), lpdA (L103DPR2_01851); pyruvate dehydrogenase E2 component (dihydrolipoyllysine-residue acetyltransferase): aceF.
Step 4: Enzyme N6-(dihydrolipoyl)lysine <=> Enzyme N6-(lipoyl)lysine. Enzyme N6-(dihydrolipoyl)lysine + NAD+ <=> Enzyme N6-(lipoyl)lysine + NADH + H+ (R07618, EC 1.8.1.4). Catalysed by dihydrolipoyl dehydrogenase: lpd, lpdA.

[CAM (Crassulacean acid metabolism), dark (module M00168, complete in this genome)]
Step 1: Phosphoenolpyruvate + CO2 => Oxaloacetate. Orthophosphate + Oxaloacetate <=> H2O + Phosphoenolpyruvate + CO2 (R00345, EC 4.1.1.31). Catalysed by phosphoenolpyruvate carboxylase: ppc (L103DPR2_02448).
Step 2: Oxaloacetate <=> (S)-Malate. (S)-Malate + NAD+ <=> Oxaloacetate + NADH + H+ (R00342, EC 1.1.1.37). Catalysed by malate dehydrogenase: mdh (L103DPR2_02396).

[Further reactions]
(S)-Malate <=> Pyruvate + CO2. (S)-Malate + NADP+ <=> Pyruvate + CO2 + NADPH + H+ (R00216, EC 1.1.1.40). Catalysed by malate dehydrogenase (oxaloacetate-decarboxylating)(NADP+): maeB (L103DPR2_00254).
Pyruvate <=> Phosphoenolpyruvate. ATP + Pyruvate + H2O <=> AMP + Phosphoenolpyruvate + Orthophosphate (R00199, EC 2.7.9.2). Catalysed by pyruvate, water dikinase: ppsA (L103DPR2_02032).
Phosphoenolpyruvate => Pyruvate. ATP + Pyruvate <=> ADP + Phosphoenolpyruvate (R00200, EC 2.7.1.40). Catalysed by pyruvate kinase: pykA (L103DPR2_00168).
Acetate <=> Acetyl adenylate. ATP + Acetate <=> Diphosphate + Acetyl adenylate (R00316, EC 6.2.1.1). Catalysed by acetyl-CoA synthetase: acsA_3 (L103DPR2_02152), acsA_4 (L103DPR2_02348).
Acetyl adenylate <=> Acetyl-CoA. Acetyl adenylate + CoA <=> AMP + Acetyl-CoA (R00236, EC 6.2.1.1). Catalysed by acetyl-CoA synthetase: acsA_3, acsA_4.
Acetyl-CoA => Acetoacetyl-CoA. 2 Acetyl-CoA <=> CoA + Acetoacetyl-CoA (R00238, EC 2.3.1.16, 2.3.1.9). Catalysed by acetyl-CoA C-acetyltransferase: thlA_1 (L103DPR2_00031), bktB_1 (L103DPR2_01475), thlA_2 (L103DPR2_01575), bktB_2 (L103DPR2_02293); acetyl-CoA acyltransferase: fadA (L103DPR2_01798).
Acetyl-CoA => (S)-Malate. (S)-Malate + CoA <=> Acetyl-CoA + H2O + Glyoxylate (R00472, EC 2.3.3.9). Catalysed by malate synthase: glcB (L103DPR2_00602).
Acetyl-CoA => Malonyl-CoA. ATP + Acetyl-CoA + HCO3- <=> ADP + Orthophosphate + Malonyl-CoA (R00742, EC 6.4.1.2). Catalysed by acetyl-CoA carboxylase, biotin carboxylase subunit: accC (L103DPR2_02732); acetyl-CoA carboxylase carboxyl transferase subunit alpha: accA (L103DPR2_02213); acetyl-CoA carboxylase carboxyl transferase subunit beta: accD (L103DPR2_02415); acetyl-CoA carboxylase biotin carboxyl carrier protein: yngHB (L103DPR2_01955), accB (L103DPR2_02733).
Acetyl-CoA => alpha-Isopropylmalate. alpha-Isopropylmalate + CoA <=> Acetyl-CoA + 3-Methyl-2-oxobutanoic acid + H2O (R01213, EC 2.3.3.13). Catalysed by 2-isopropylmalate synthase: leuA (L103DPR2_01566).
(R)-Lactate => Pyruvate. (R)-Lactate + 2 Ferricytochrome c <=> Pyruvate + 2 Ferrocytochrome c + 2 H+ (R00197, EC 1.1.2.4). Catalysed by D-lactate dehydrogenase (cytochrome): L103DPR2_00312.
Phosphoenolpyruvate => Pyruvate. Nucleoside triphosphate + Pyruvate <=> NDP + Phosphoenolpyruvate (R02320, EC 2.7.1.40). Catalysed by pyruvate kinase: pykA.
Oxaloacetate <=> Phosphoenolpyruvate. GTP + Oxaloacetate <=> GDP + Phosphoenolpyruvate + CO2 (R00431, EC 4.1.1.32). Catalysed by phosphoenolpyruvate carboxykinase (GTP): pckG (L103DPR2_00322).
Oxaloacetate <=> Phosphoenolpyruvate. ITP + Oxaloacetate <=> IDP + Phosphoenolpyruvate + CO2 (R00726, EC 4.1.1.32). Catalysed by phosphoenolpyruvate carboxykinase (GTP): pckG.
(S)-Malate <=> Fumarate. (S)-Malate <=> Fumarate + H2O (R01082, EC 4.2.1.2). Catalysed by fumarate hydratase, class I: fumB (L103DPR2_02154).
(S)-Lactate => Pyruvate. (S)-Lactate + 2 Ferricytochrome c <=> Pyruvate + 2 Ferrocytochrome c + 2 H+ (R00196, EC 1.1.2.3). Catalysed by L-lactate dehydrogenase (cytochrome): lldD (L103DPR2_02451).
Acetaldehyde <=> Acetate. Acetaldehyde + NAD+ + H2O <=> Acetate + NADH + H+ (R00710, EC 1.2.1.3). Catalysed by aldehyde dehydrogenase (NAD+): puuC (L103DPR2_01550).
(R)-S-Lactoylglutathione => (R)-Lactate. (R)-S-Lactoylglutathione + H2O <=> Glutathione + (R)-Lactate (R01736, EC 3.1.2.6). Catalysed by hydroxyacylglutathione hydrolase: L103DPR2_00412, gloB_3 (L103DPR2_01541).
(R)-Lactaldehyde <=> Methylglyoxal. (R)-Lactaldehyde + NAD+ <=> Methylglyoxal + NADH + H+ (R02527, EC 1.1.1.79). Catalysed by glyoxylate/hydroxypyruvate reductase: ghrA (L103DPR2_00021).
(R)-S-Lactoylglutathione <=> Methylglyoxal. (R)-S-Lactoylglutathione <=> Glutathione + Methylglyoxal (R02530, EC 4.4.1.5). Catalysed by lactoylglutathione lyase: gloA (L103DPR2_01305), L103DPR2_01584.

[Other genes on the map]
ghrB_2 (L103DPR2_02136): Glyoxylate/hydroxypyruvate reductase [K00090; EC 1.1.1.79, 1.1.1.81, 1.1.1.215]

[Modules complete in this genome]
CAM (Crassulacean acid metabolism), dark (M00168)
Pyruvate oxidation, pyruvate => acetyl-CoA (M00307)
